Klebsiella_variicola_Metacyc (JunGeng/Microbiota-D3): L-isoleucine biosynthesis IV
Organism: Klebsiella variicola
4 reactions and 9 genes.

1. 2,3-dihydroxy-3-methylvalerate hydro-lyase;(R)-2,3-dihydroxy-3-methylpentanoate dehydratase;dihydroxy-acid dehydratase (DIHYDROXYMETVALDEHYDRAT-RXN), EC 4.2.1.9
   (R)-2,3-dihydroxy-3-methylpentanoate => (S)-3-methyl-2-oxopentanoate + H2O  (system)
   Genes: WP_008807979.1

2. branched-chain-amino-acid aminotransferase;isoleucine transaminase;L-isoleucine:2-oxoglutarate aminotransferase (BRANCHED-CHAINAMINOTRANSFERILEU-RXN), EC 2.6.1.42
   2-oxoglutarate + L-isoleucine <=> (S)-3-methyl-2-oxopentanoate + L-glutamate  (system)
   Genes: WP_008807980.1

3. (S)-2-aceto-2-hydroxybutanoate synthase;acetohydroxybutanoate synthase;pyruvate:2-oxobutanoate acetaldehydetransferase (decarboxylating) (ACETOOHBUTSYN-RXN), EC 2.2.1.6
   2-oxobutanoate + H+ + pyruvate => (S)-2-aceto-2-hydroxybutanoate + CO2  (system)
   Genes: WP_002888536.1 or WP_002923283.1 or WP_004173858.1 or WP_008807441.1 or WP_008807981.1 or WP_008807982.1

4. propionyl-CoA synthetase;propanoate:CoA ligase (AMP-forming);propionate-CoA ligase (PROPIONATE--COA-LIGASE-RXN), EC 6.2.1.17
   ATP + coenzyme A + propanoate => AMP + diphosphate + propanoyl-CoA  (system)
   Genes: WP_040971109.1